One subsystem of Path2Models BMID000000142826, a genome-scale metabolic model of Enterococcus faecalis (strain 62): 14 reactions and 15 genes.
The model assigns no subsystems; reactions are grouped by the KEGG pathway of their KEGG reaction, so a group may be only a fragment of its pathway. Arrows are two-way because the pipeline did not curate directions.

reaction | equation | compartment | EC | gene rule | PMID
sn-Glycero-3-phosphoethanolamine glycerophosphohydrolase | H2O + sn-glycero-3-phosphoethanolamine zwitterion <=> H(+) + ethanolamine + sn-glycerol 3-phosphate(2-) | intracellular | 3.1.4.2, 3.1.4.46 | EF62_1160 or EF62_2273 or EF62_2464 | -
ethanolamine ammonia-lyase (acetaldehyde-forming) | NH4(+) + acetaldehyde <=> ethanolamine | intracellular | 4.3.1.7 | EF62_2009 or EF62_2010 or EF62_2011 | -
acyl-CoA:sn-glycerol-3-phosphate 1-O-acyltransferase | CoA + 1-acyl-sn-glycerol 3-phosphate <=> acyl-CoA + sn-glycerol 3-phosphate(2-) | intracellular | 2.3.1.15 | EF62_0178 or EF62_2021 | -
acyl-CoA:1-acyl-sn-glycerol-3-phosphate 2-O-acyltransferase | a 1,2-diacylglycerol-3-phosphate + CoA <=> 1-acyl-sn-glycerol 3-phosphate + acyl-CoA | intracellular | 2.3.1.51 | EF62_2850 | -
sn-Glycerol-3-phosphate:NAD+ 2-oxidoreductase | H(+) + NADH(2-) + glycerone phosphate <=> sn-glycerol 3-phosphate(2-) + NAD(+) | intracellular | 1.1.1.261, 1.1.1.8, 1.1.1.94 | EF62_2122 | -
sn-Glycerol-3-phosphate:NADP+ 2-oxidoreductase | H(+) + NADPH + glycerone phosphate <=> NADP(+) + sn-glycerol 3-phosphate(2-) | intracellular | 1.1.1.261, 1.1.1.94 | EF62_2122 | -
sn-Glycero-3-phosphocholine glycerophosphohydrolase | H2O + L-alpha-glycerophosphocholine <=> H(+) + sn-glycerol 3-phosphate(2-) + choline | intracellular | 3.1.4.2, 3.1.4.46 | EF62_1160 or EF62_2273 or EF62_2464 | -
CDP-diacylglycerol:sn-glycerol-3-phosphate 3-phosphatidyltransferase | H(+) + CMP + 3-(3-sn-phosphatidyl)-sn-glycerol 1-phosphate <=> a CDP-diacylglycerol + sn-glycerol 3-phosphate(2-) | intracellular | 2.7.8.5 | EF62_0215 | -
CTP:phosphatidate cytidyltransferase | H(+) + diphosphate(3-) + a CDP-diacylglycerol <=> H(+) + a 1,2-diacylglycerol-3-phosphate + CTP(3-) | intracellular | 2.7.7.41 | EF62_2703 | -
ATP:1,2-diacylglycerol 3-phosphotransferase | H(+) + a 1,2-diacylglycerol-3-phosphate + ADP <=> ATP + 1,2-diacyl-sn-glycerol | intracellular | 2.7.1.107 | EF62_2630 | -
1,2-diacyl-sn-glycerol 3-phosphate phosphohydrolase | 1,2-diacyl-sn-glycerol + phosphate <=> a 1,2-diacylglycerol-3-phosphate + H2O | intracellular | 3.1.3.4, 3.1.3.81 | EF62_2630 | -
CTP:1,2-diacyl-sn-glycerol 3-phosphotransferase | H(+) + a 1,2-diacylglycerol-3-phosphate + CDP <=> 1,2-diacyl-sn-glycerol + CTP(3-) | intracellular | 2.7.1.174 | EF62_2630 | -
CDP-diacylglycerol:phosphatidylglycerol 3-phosphatidyltransferase | H(+) + CMP + a cardiolipin <=> a CDP-diacylglycerol + sn-glycerol 3-phosphate(2-) | intracellular | 2.7.8.-, 2.7.8.5 | EF62_1001 or EF62_1990 | -
R07390 | alditol + a cardiolipin <=> 2 sn-glycerol 3-phosphate(2-) | intracellular | 2.7.8.- | EF62_1001 or EF62_1990 | -

Genes: EF62_2850, EF62_0178, EF62_2021, EF62_2630, EF62_1160, EF62_2273, EF62_2464, EF62_2122, EF62_2009, EF62_2010, EF62_2011, EF62_2703, EF62_0215, EF62_1001, EF62_1990

Subsystem: Glycerophospholipid metabolism